PWY3O-1743 in an organism or community that the file does not name
Subsystem of filtered-Reactions.tbl (DriesClose/Validation-PaRMMoSaHN), a genome-scale metabolic model of an organism or community that the file does not name. It holds 3 reactions and 2 genes.

reaction | equation | compartment | EC | gene rule | PMID
ATP:D-mannose 6-phosphotransferase | ATP + D-Mannose → H+ + ADP + D-mannose-6-phosphate | cytosol | 2.7.1.7 | KDHFCO_11945 | -
D-mannose-6-phosphate aldose-ketose-isomerase | D-mannose-6-phosphate ⇌ D-fructose-6-phosphate | cytosol | 5.3.1.8 | KDHFCO_09275 | -
D-mannose-6-phosphate aldose-ketose-isomerase | D-mannose-6-phosphate ⇌ 6-O-phosphonato-beta-D-fructofuranose | cytosol | 5.3.1.8 | KDHFCO_09275 | -

Genes: KDHFCO_09275, KDHFCO_11945